One subsystem of TEST_PS_utrecht_gapfilled_RCH2-galactose (NJPBioInfoProjects/bf768_final_project_psimiae_database), a genome-scale metabolic model of an organism or community that the file does not name: 3 reactions.
The model file names no subsystems; reactions are grouped by the subsystem or pathway that their identifiers have in BiGG, VMH, KEGG or MetaCyc, so a group may be only a fragment of its pathway.

- Fumarate + 2-Demethylmenaquinol 8 → Succinate + 2-Demethylmenaquinone 8 in the cytosol. fumarate reductase (EC 1.3.99.1), no gene assigned. MetaNetX MNXR99639.
- Acetate + Oxaloacetate → Citrate in the cytosol. citrate oxaloacetate-lyase (forming acetate from the pro-S carboxymethyl group of citrate) (EC 4.1.3.6), no gene assigned. Rhea 10763, 10761; KEGG R00362; MetaNetX MNXR96731.
- Citrate → Isocitrate in the cytosol. citrate hydroxymutase (EC 4.2.1.3), no gene assigned. KEGG R01324; MetaNetX MNXR95384.

Subsystem: Citric Acid Cycle